One subsystem of AGORA2 Porphyromonas gingivalis W83, a genome-scale metabolic model of Porphyromonas gingivalis W83, version 2.01: 5 reactions and 5 genes.
Reactions are grouped by the subsystem they have in other AGORA2 strains.

reaction | equation | compartment | EC | gene rule | PMID
GDP-L-Fucose Synthase | GDP-4-dehydro-6-deoxy-alpha-D-mannose(2-) + H+ + NADPH => GDP-L-fucose(2-) + NADP+ | cytoplasm | 1.1.1.271 | 242619.13.peg.1273 | -
Mannose-1-Phosphate Guanylyltransferase (GDP) | GDP + H+ + D-Mannose 1-phosphate => GDP-alpha-D-mannose(2-) + phosphate | cytoplasm | 2.7.7.22 | 242619.13.peg.2202 | -
Alpha-galactosidase (EC 3.2.1.22) | H2O + mannotriose (beta-1,4) <=> D-Galactose + Melibiose | cytoplasm | 3.2.1.22 | 242619.13.peg.82 | -
Phosphomannomutase | D-Mannose 1-phosphate <=> D-Mannose 6-phosphate | cytoplasm | 5.4.2.8 | 242619.13.peg.1077 | -
Mannose-6-Phosphate Isomerase | D-Mannose 6-phosphate <=> D-Fructose 6-phosphate | cytoplasm | 5.3.1.8 | 242619.13.peg.455 | -

Genes: 242619.13.peg.1273, 242619.13.peg.2202, 242619.13.peg.455, 242619.13.peg.82, 242619.13.peg.1077

Subsystem: Fructose and mannose metabolism